Bacteroides sp. 2_1_33B (cgj-tang/MAMBO_MCMC_run): Amino Acid Metabolism
Organism: Bacteroides sp.
3 reactions and 4 genes.
The model file names no subsystems; reactions are grouped by the subsystem or pathway that their identifiers have in BiGG, VMH, KEGG or MetaCyc, so a group may be only a fragment of its pathway.

reaction | equation | compartment | EC | gene rule | PMID
ACLS_b: 2-Acetolactate pyruvate-lyase (carboxylating) | (S)-2-Acetolactate + Thiamine diphosphate <-> Hydroxy ethyl Thiamin diphosphate + pyruvate | cytosol | 2.2.1.6 | 469589.3.peg.2647 and 469589.3.peg.2648 | -
PUTA3: 1-pyrroline-5-carboxylate dehydrogenase | L-Glutamate 5-semialdehyde + H2O + NAD+ -> L-glutamate(1-) + 2 H+ + NADH | cytosol | 1.5.1.12 | 0000000.0.peg.2814 | -
ORNTAC: ornithine transacetylase | N(2)-acetyl-L-ornithine + L-glutamate(1-) <-> N-acetyl-L-glutamate(2-) + Ornithine | cytosol | 2.3.1.35 | 469589.3.peg.1477 | -

Genes: 469589.3.peg.2647, 469589.3.peg.2648, 469589.3.peg.1477, 0000000.0.peg.2814